Model Exported from COBRA Toolbox (emilpaulitz/PCM), a genome-scale metabolic model of an organism or community that the file does not name: subsystems with one or two reactions (part 1 of 2)

MetaCyc:UMP biosynthesis I
1. CBP synthase, EC 6.3.5.5
   H2O, water + 2 Adenosine 5-triphosphate + Glutamine + Bicarbonate + 3.20597 prot_G00047 + 1.25706 prot_G00860 → 2 Adenosine 5-diphosphate + Orthophosphate + Glutamate + 2 H+, proton + Carbamoyl phosphate  (chloroplast)
   Genes: ATSah_0_1G36610 and ATSah_0_3G36630

UMP synthesis
1. CBP synthase, EC 6.3.5.5
   H2O, water + 2 Adenosine 5-triphosphate + Glutamine + Bicarbonate + 3.20597 prot_G00047 + 1.25706 prot_G00860 → 2 Adenosine 5-diphosphate + Orthophosphate + Glutamate + 2 H+, proton + Carbamoyl phosphate  (chloroplast)
   Genes: ATSah_0_1G36610 and ATSah_0_3G36630

CDP-diacylglycerol synthesis, chloroplast
1. CDP-diacylglycerol synthase, EC 2.7.7.41
   H+, proton [chloroplast] + Cytidine triphosphate [chloroplast] + [GP1001] PA(18:1(9Z)/16:0), prokaryotic [chloroplastMembrane] + 1.09358 prot_G00584 [chloroplast] → Diphosphate, Pyrophosphate [chloroplast] + [GP1301] CDP-DG(18:1(9Z)/16:0), prokaryotic [chloroplastMembrane]
   Genes: ATSah_0_2G45330
2. CDP-diacylglycerol synthase, EC 2.7.7.41
   H+, proton [chloroplast] + Cytidine triphosphate [chloroplast] + [GP1001] PA(18:1(9Z)/16:0), prokaryotic [chloroplastMembrane] + 1.12217 prot_G00753 [chloroplast] → Diphosphate, Pyrophosphate [chloroplast] + [GP1301] CDP-DG(18:1(9Z)/16:0), prokaryotic [chloroplastMembrane]
   Genes: ATSah_0_3G55530

MetaCyc:geranyl diphosphate biosynthesis
1. dimethylallyltranstransferase_d0, EC 2.5.1.1
   [PR0101] Isopentenyl_diphosphate + Dimethylallyl_diphosphate + 0.447002 prot_standard → Diphosphate, Pyrophosphate + Geranyl_diphosphate  (chloroplast)

THF recycling
1. For-THF ligase, EC 6.3.4.3
   Adenosine 5-triphosphate + Formate + 5,6,7,8-Tetrahydrofolate + 0.447002 prot_standard → Adenosine 5-diphosphate + Orthophosphate + 10-Formyltetrahydrofolate  (chloroplast)

lysophosphatidic acid synthesis, chloroplast
1. glycerol 3-phosphate acyltransferase, EC 2.3.1.15
   sn-Glycerol 3-phosphate [chloroplast] + [FA0706] 16:0-acp [Hexadecanoyl-[acyl-carrier-protein]] [chloroplast] + 106.503 prot_G00111 [chloroplast] → holo-[acyl-carrier-protein] [chloroplast] + [GP1005] LPA(16:0/0:0) [chloroplastMembrane]
   Genes: ATSah_0_1G38670
2. glycerol 3-phosphate acyltransferase, EC 2.3.1.15
   sn-Glycerol 3-phosphate [chloroplast] + [FA0706] 18:1(9Z)-acp [Oleoyl-(acyl-carrier-protein)] [chloroplast] + 106.503 prot_G00111 [chloroplast] → holo-[acyl-carrier-protein] [chloroplast] + [GP1005] LPA(18:1(9Z)/0:0), prokaryotic [chloroplastMembrane]
   Genes: ATSah_0_1G38670

MetaCyc:L-glutamine biosynthesis I
1. Gln synthetase, EC 6.3.1.2
   Adenosine 5-triphosphate + Glutamate + Ammonia + 1.55063 prot_G01384 → Adenosine 5-diphosphate + Orthophosphate + Glutamine + H+, proton  (chloroplast)
   Genes: ATSah_0_5G35610

MetaCyc:ammonia assimilation cycle I
1. Gln synthetase, EC 6.3.1.2
   Adenosine 5-triphosphate + Glutamate + Ammonia + 1.55063 prot_G01384 → Adenosine 5-diphosphate + Orthophosphate + Glutamine + H+, proton  (chloroplast)
   Genes: ATSah_0_5G35610
2. L-glutamate:NAD+ oxidoreductase (transaminating), EC 1.4.1.14
   NADH + alpha-Ketoglutarate, 2-Oxoglutarate + Glutamine + H+, proton + 0.801627 prot_G01218 → 2 Glutamate + NAD+  (chloroplast)
   Genes: ATSah_0_5G51810

glutamine synthesis
1. Gln synthetase, EC 6.3.1.2
   Adenosine 5-triphosphate + Glutamate + Ammonia + 1.55063 prot_G01384 → Adenosine 5-diphosphate + Orthophosphate + Glutamine + H+, proton  (chloroplast)
   Genes: ATSah_0_5G35610

lipid remodeling, heat shock stress
1. heat Inducible Lipase, EC 3.1.1.-
   H2O, water [chloroplast] + [GL0501] MGDG(18:2(9Z,12Z)_18:3(9Z,12Z,15Z)) [chloroplastMembrane] + 0.447002 prot_standard [chloroplast] → H+, proton [chloroplast] + [FA0101] FA 18:3(9Z,12Z,15Z) [chloroplastMembrane] + [GL0401] MGMG(0:0/18:2(9Z,12Z)) [chloroplast]

phosphatidic acid synthesis, chloroplast
1. 1-acyl-sn-glycerol-3-phosphate acyltransferase, EC 2.3.1.n4
   [FA0706] 16:0-acp [Hexadecanoyl-[acyl-carrier-protein]] [chloroplast] + [GP1005] LPA(16:0/0:0) [chloroplastMembrane] + 0.447002 prot_standard [chloroplast] → holo-[acyl-carrier-protein] [chloroplast] + [GP1001] PA(16:0/16:0) [chloroplastMembrane]
2. 1-acyl-sn-glycerol-3-phosphate acyltransferase, EC 2.3.1.n4
   [FA0706] 16:0-acp [Hexadecanoyl-[acyl-carrier-protein]] [chloroplast] + [GP1005] LPA(18:1(9Z)/0:0), prokaryotic [chloroplastMembrane] + 0.447002 prot_standard [chloroplast] → holo-[acyl-carrier-protein] [chloroplast] + [GP1001] PA(18:1(9Z)/16:0), prokaryotic [chloroplastMembrane]

MetaCyc:NADP biosynthesis
1. NAD kinase, EC 2.7.1.23
   Adenosine 5-triphosphate + NAD+ + 0.0650149 prot_G00127 → NADP+ + Adenosine 5-diphosphate + H+, proton  (chloroplast)
   Genes: ATSah_0_1G29890

NADP synthesis
1. NAD kinase, EC 2.7.1.23
   Adenosine 5-triphosphate + NAD+ + 0.0650149 prot_G00127 → NADP+ + Adenosine 5-diphosphate + H+, proton  (chloroplast)
   Genes: ATSah_0_1G29890

MetaCyc:nitrate reduction II (assimilatory)
1. Fd-NO2 reductase, EC 1.7.7.1
   8 H+, proton + 6 Reduced ferredoxin + Nitrite + 0.0762389 prot_G00586 → 2 H2O, water + 6 Oxidized ferredoxin + Ammonia  (chloroplast)
   Genes: ATSah_0_2G17550

nitrate assimilation
1. Fd-NO2 reductase, EC 1.7.7.1
   8 H+, proton + 6 Reduced ferredoxin + Nitrite + 0.0762389 prot_G00586 → 2 H2O, water + 6 Oxidized ferredoxin + Ammonia  (chloroplast)
   Genes: ATSah_0_2G17550

phosphatidylglycerophosphate synthesis, chloroplast
1. phosphatidylglycerol-phosphate synthase, EC 2.7.8.5
   sn-Glycerol 3-phosphate [chloroplast] + [GP1301] CDP-DG(18:1(9Z)/16:0), prokaryotic [chloroplastMembrane] + 0.101534 prot_G00648 [chloroplast] → H+, proton [chloroplast] + Cytidine 5-monophosphate [chloroplast] + [GP0501] PGP(18:1(9Z)/16:0), prokaryotic [chloroplastMembrane]
   Genes: ATSah_0_2G39410

NAD synthesis
1. Quinolinate synthase, EC 2.5.1.72
   glycerone phosphate + iminoaspartate + 22.9434 prot_G01231 → 2 H2O, water + Orthophosphate + H+, proton + quinolinate  (chloroplast)
   Genes: ATSah_0_5G48710
2. quinolinic acid phosphoribosyltransferase, EC 2.4.2.19
   2 H+, proton + quinolinate + 5-Phosphoribosyl 1-pyrophosphate + 0.447002 prot_standard → Diphosphate, Pyrophosphate + CO2, carbon dioxide + Nicotinic acid ribonucleotide  (chloroplast)

Ascorbate and aldarate metabolism
1. L-ascorbate:oxygen oxidoreductase, EC 1.10.3.3
   O2, oxygen + 2 Ascorbate + 0.447002 prot_standard → 2 H2O, water + 2 Dehydroascorbate  (chloroplast)
   Note: Imported from aragem model, gpr from Uniprot
2. glutathione:dehydroascorbate oxidoreductase, EC 1.8.5.1
   2 Glutathione + Dehydroascorbate + 7.93404e-05 prot_Q8LE52 → Ascorbate + Glutathione disulfide  (chloroplast)
   Genes: At5g16710
   Note: Imported from aragem model, gpr from Uniprot

MetaCyc:L-glutamate biosynthesis IV
1. L-glutamate:NAD+ oxidoreductase (transaminating), EC 1.4.1.14
   NADH + alpha-Ketoglutarate, 2-Oxoglutarate + Glutamine + H+, proton + 0.801627 prot_G01218 → 2 Glutamate + NAD+  (chloroplast)
   Genes: ATSah_0_5G51810

MetaCyc:glutathione-peroxide redox reactions
1. glutathione:NADP+ oxidoreductase, EC 1.8.1.7
   NADPH + H+, proton + Glutathione disulfide + 0.296719 prot_G00674 → NADP+ + 2 Glutathione  (chloroplast)
   Genes: ATSah_0_3G49890
2. glutathione:hydrogen-peroxide oxidoreductase, EC 1.11.1.9
   Hydrogen peroxide + 2 Glutathione + 0.0106857 prot_Q9SZ54 → 2 H2O, water + Glutathione disulfide  (chloroplast)
   Genes: At4g31870
   Note: Imported from aragem model, gpr from Uniprot

MetaCyc:NADH repair (eukaryotes)
1. (6S)-6beta-hydroxy-1,4,5,6-tetrahydronicotinamide-adenine dinucleotide hydro-lyase (ATP-hydrolysing, NADH-forming), EC 4.2.1.93
   Adenosine 5-triphosphate + (6S)-6beta-Hydroxy-1,4,5,6-tetrahydronicotinamide-adenine dinucleotide + 41.9541 prot_Q94AF2 → NADH + Adenosine 5-diphosphate + Orthophosphate + 3 H+, proton  (chloroplast)
   Genes: At5g19150
   Note: Evidence and GPR from Uniprot or BRENDA

MetaCyc:urea degradation II
1. urea amidohydrolase, EC 3.5.1.5
   H2O, water + 2 H+, proton + Urea + 0.447002 prot_standard → CO2, carbon dioxide + 2 Ammonia  (chloroplast)
   Note: Evidence and GPR from Uniprot or BRENDA

MetaCyc:L-methionine degradation I (to L-homocysteine)
1. ATP:L-methionine S-adenosyltransferase, EC 2.5.1.6
   H2O, water + Adenosine 5-triphosphate + L-Methionine + 0.447002 prot_standard → Orthophosphate + Diphosphate, Pyrophosphate + S-Adenosylmethionine  (chloroplast)
   Note: Evidence and GPR from Uniprot or BRENDA
2. S-adenosyl-L-homocysteine hydrolase, EC 3.13.2.1
   H2O, water + Adenosylhomocysteine + 0.447002 prot_standard → Adenosine + Homocysteine  (chloroplast)
   Note: Evidence and GPR from Uniprot or BRENDA

MetaCyc:S-adenosyl-L-methionine biosynthesis
1. ATP:L-methionine S-adenosyltransferase, EC 2.5.1.6
   H2O, water + Adenosine 5-triphosphate + L-Methionine + 0.447002 prot_standard → Orthophosphate + Diphosphate, Pyrophosphate + S-Adenosylmethionine  (chloroplast)
   Note: Evidence and GPR from Uniprot or BRENDA

MetaCyc:ethene biosynthesis I (plants)
1. ATP:L-methionine S-adenosyltransferase, EC 2.5.1.6
   H2O, water + Adenosine 5-triphosphate + L-Methionine + 0.447002 prot_standard → Orthophosphate + Diphosphate, Pyrophosphate + S-Adenosylmethionine  (chloroplast)
   Note: Evidence and GPR from Uniprot or BRENDA

MetaCyc:adenine and adenosine salvage VI
1. ATP:adenosine 5'-phosphotransferase, EC 2.7.1.20
   Adenosine 5-triphosphate + Adenosine + 0.447002 prot_standard → Adenosine 5-monophosphate + Adenosine 5-diphosphate + H+, proton  (chloroplast)
   Note: Evidence and GPR from Uniprot or BRENDA

MetaCyc:adenine and adenosine salvage II
1. AMP:diphosphate phospho-D-ribosyltransferase, EC 2.4.2.7
   Adenosine 5-monophosphate + Diphosphate, Pyrophosphate + 0.0271564 prot_P31166 → Adenine + 5-Phosphoribosyl 1-pyrophosphate  (chloroplast)
   Genes: At1g27450
2. AMP:diphosphate phospho-D-ribosyltransferase (reversible), EC 2.4.2.7
   Adenine + 5-Phosphoribosyl 1-pyrophosphate + 0.785876 prot_P31166 → Adenosine 5-monophosphate + Diphosphate, Pyrophosphate  (chloroplast)
   Genes: At1g27450

MetaCyc:glycine degradation
1. L-serine ammonia-lyase, EC 4.3.1.19, 4.3.1.17
   Serine + 0.00838573 prot_G00846 → Pyruvate + Ammonia  (chloroplast)
   Genes: ATSah_0_3G18870

Benzoate degradation
1. acetaldehyde:NAD+ oxidoreductase (CoA-acetylating), EC 1.2.1.10
   Acetaldehyde + CoA + NAD+ + 0.447002 prot_standard → NADH + [FA0705] CoA 2:0 [Acetyl coenzyme A] + H+, proton  (chloroplast)
   Note: Imported from aragem model, gpr from Uniprot
2. acetaldehyde:NAD+ oxidoreductase (CoA-acetylating) (reversible), EC 1.2.1.10
   NADH + [FA0705] CoA 2:0 [Acetyl coenzyme A] + H+, proton + 0.447002 prot_standard → Acetaldehyde + CoA + NAD+  (chloroplast)
   Note: Imported from aragem model, gpr from Uniprot

Degradation of aromatic compounds
1. acetaldehyde:NAD+ oxidoreductase (CoA-acetylating), EC 1.2.1.10
   Acetaldehyde + CoA + NAD+ + 0.447002 prot_standard → NADH + [FA0705] CoA 2:0 [Acetyl coenzyme A] + H+, proton  (chloroplast)
   Note: Imported from aragem model, gpr from Uniprot
2. acetaldehyde:NAD+ oxidoreductase (CoA-acetylating) (reversible), EC 1.2.1.10
   NADH + [FA0705] CoA 2:0 [Acetyl coenzyme A] + H+, proton + 0.447002 prot_standard → Acetaldehyde + CoA + NAD+  (chloroplast)
   Note: Imported from aragem model, gpr from Uniprot

Dioxin degradation
1. acetaldehyde:NAD+ oxidoreductase (CoA-acetylating), EC 1.2.1.10
   Acetaldehyde + CoA + NAD+ + 0.447002 prot_standard → NADH + [FA0705] CoA 2:0 [Acetyl coenzyme A] + H+, proton  (chloroplast)
   Note: Imported from aragem model, gpr from Uniprot
2. acetaldehyde:NAD+ oxidoreductase (CoA-acetylating) (reversible), EC 1.2.1.10
   NADH + [FA0705] CoA 2:0 [Acetyl coenzyme A] + H+, proton + 0.447002 prot_standard → Acetaldehyde + CoA + NAD+  (chloroplast)
   Note: Imported from aragem model, gpr from Uniprot

Xylene degradation
1. acetaldehyde:NAD+ oxidoreductase (CoA-acetylating), EC 1.2.1.10
   Acetaldehyde + CoA + NAD+ + 0.447002 prot_standard → NADH + [FA0705] CoA 2:0 [Acetyl coenzyme A] + H+, proton  (chloroplast)
   Note: Imported from aragem model, gpr from Uniprot
2. acetaldehyde:NAD+ oxidoreductase (CoA-acetylating) (reversible), EC 1.2.1.10
   NADH + [FA0705] CoA 2:0 [Acetyl coenzyme A] + H+, proton + 0.447002 prot_standard → Acetaldehyde + CoA + NAD+  (chloroplast)
   Note: Imported from aragem model, gpr from Uniprot

Propanoate metabolism
1. malonyl-CoA carboxy-lyase (acetyl-CoA-forming), EC 4.1.1.9
   H+, proton + [FA0705] CoA 3:1;O2 [Malonyl-Coenzyme A] + 0.447002 prot_standard → [FA0705] CoA 2:0 [Acetyl coenzyme A] + CO2, carbon dioxide  (chloroplast)
   Note: Evidence and GPR from Uniprot or BRENDA

MetaCyc:L-alanine degradation II (to D-lactate)
1. L-glutamate:NAD+ oxidoreductase (deaminating), EC 1.4.1.14, 1.4.1.2, 1.4.1.3
   H2O, water + Glutamate + NAD+ + 0.414779 prot_Q9LV03 → NADH + alpha-Ketoglutarate, 2-Oxoglutarate + H+, proton + Ammonia  (chloroplast)
   Genes: At5g53460
   Note: Imported from aragem model, gpr from Uniprot
2. L-glutamate:NAD+ oxidoreductase (deaminating) (reversible), EC 1.4.1.14, 1.4.1.2, 1.4.1.3
   NADH + alpha-Ketoglutarate, 2-Oxoglutarate + H+, proton + Ammonia + 0.168154 prot_Q9LV03 → H2O, water + Glutamate + NAD+  (chloroplast)
   Genes: At5g53460
   Note: Imported from aragem model, gpr from Uniprot

MetaCyc:L-glutamate degradation I
1. L-glutamate:NAD+ oxidoreductase (deaminating), EC 1.4.1.14, 1.4.1.2, 1.4.1.3
   H2O, water + Glutamate + NAD+ + 0.414779 prot_Q9LV03 → NADH + alpha-Ketoglutarate, 2-Oxoglutarate + H+, proton + Ammonia  (chloroplast)
   Genes: At5g53460
   Note: Imported from aragem model, gpr from Uniprot
2. L-glutamate:NAD+ oxidoreductase (deaminating) (reversible), EC 1.4.1.14, 1.4.1.2, 1.4.1.3
   NADH + alpha-Ketoglutarate, 2-Oxoglutarate + H+, proton + Ammonia + 0.168154 prot_Q9LV03 → H2O, water + Glutamate + NAD+  (chloroplast)
   Genes: At5g53460
   Note: Imported from aragem model, gpr from Uniprot

MetaCyc:S-methyl-5-thio-alpha-D-ribose 1-phosphate degradation I
1. 2-oxoglutaramate amidohydrolase, EC 3.5.1.111, 3.5.1.3
   H2O, water + 2-Oxoglutaramate + 0.0577463 prot_Q8RUF8 → alpha-Ketoglutarate, 2-Oxoglutarate + H+, proton + Ammonia  (chloroplast)
   Genes: At5g12040
   Note: Imported from aragem model, gpr from Uniprot

MetaCyc:malate-oxaloacetate shuttle I
1. (S)-malate:NAD+ oxidoreductase, EC 1.1.1.37
   Malate + NAD+ + 0.00206286 prot_G00689 → NADH + Oxaloacetate + H+, proton  (chloroplast)
   Genes: ATSah_0_3G43000
2. (S)-malate:NAD+ oxidoreductase (reversible), EC 1.1.1.37
   NADH + Oxaloacetate + H+, proton + 0.0021426 prot_G00689 → Malate + NAD+  (chloroplast)
   Genes: ATSah_0_3G43000

MetaCyc:acetyl-CoA biosynthesis from citrate
1. acetyl-CoA:oxaloacetate C-acetyltransferase [(pro-S)-carboxymethyl-forming, ADP-phosphorylating], EC 2.3.3.8
   Adenosine 5-triphosphate + Citrate + CoA + 0.447002 prot_standard → Adenosine 5-diphosphate + Orthophosphate + [FA0705] CoA 2:0 [Acetyl coenzyme A] + Oxaloacetate  (chloroplast)
   Note: Imported from aragem model, gpr from Uniprot

MetaCyc:L-asparagine degradation I
1. L-asparagine amidohydrolase, EC 3.5.1.1, 3.5.1.38, 3.5.5.4
   H2O, water + L-Asparagine + 0.447002 prot_standard → Aspartate + Ammonia  (chloroplast)
   Note: Evidence and GPR from Uniprot or BRENDA

MetaCyc:glutathione biosynthesis
1. L-glutamate:L-cysteine gamma-ligase (ADP-forming), EC 6.3.2.2
   Adenosine 5-triphosphate + Glutamate + Cysteine + 2.0498 prot_G01116 → Adenosine 5-diphosphate + Orthophosphate + gamma-L-Glutamyl-L-cysteine  (chloroplast)
   Genes: ATSah_0_4G31340
2. gamma-L-glutamyl-L-cysteine:glycine ligase (ADP-forming), EC 6.3.2.3
   Adenosine 5-triphosphate + Glycine + gamma-L-Glutamyl-L-cysteine + 1.06773 prot_P46416 → Adenosine 5-diphosphate + Orthophosphate + Glutathione + 2 H+, proton  (chloroplast)
   Genes: At5g27380
   Note: Imported from aragem model, gpr from Uniprot

MetaCyc:UTP and CTP dephosphorylation I
1. cytidine-5'-monophosphate phosphohydrolase, EC 3.1.3.5, 3.1.3.91
   H2O, water + Cytidine 5-monophosphate + 0.447002 prot_standard → Orthophosphate + Cytidine  (chloroplast)
   Note: Evidence and GPR from Uniprot or BRENDA
2. uridine 5'-monophosphate phosphohydrolase, EC 3.1.3.5
   H2O, water + Uridine 5-phosphate + 0.447002 prot_standard → Orthophosphate + Uridine  (chloroplast)
   Note: Evidence and GPR from Uniprot or BRENDA

MetaCyc:sulfite oxidation IV (sulfite oxidase)
1. sulfite:oxygen oxidoreductase, EC 1.8.3.1
   H2O, water + O2, oxygen + Sulfite + 0.447002 prot_standard → Hydrogen peroxide + Sulfate  (chloroplast)
   Note: Imported from aragem model, gpr from Uniprot

MetaCyc:putrescine biosynthesis III
1. L-arginine amidinohydrolase, EC 3.5.3.1
   H2O, water + L-Arginine + 0.00931979 prot_Q9ZPF5 → L-Ornithine + Urea  (chloroplast)
   Genes: At4g08870
   Note: Imported from aragem model, gpr from Uniprot
2. L-arginine amidinohydrolase (reversible), EC 3.5.3.1
   L-Ornithine + Urea + 0.00931979 prot_Q9ZPF5 → H2O, water + L-Arginine  (chloroplast)
   Genes: At4g08870
   Note: Imported from aragem model, gpr from Uniprot

MetaCyc:putrescine biosynthesis II
1. L-arginine carboxy-lyase (agmatine-forming), EC 4.1.1.19
   L-Arginine + 1.92361 prot_Q9SI64 → Agmatine + CO2, carbon dioxide  (chloroplast)
   Genes: At2g16500
   Note: Imported from aragem model, gpr from Uniprot
2. L-arginine carboxy-lyase (agmatine-forming), EC 4.1.1.19
   L-Arginine + 1.94997 prot_O23141 → Agmatine + CO2, carbon dioxide  (chloroplast)
   Genes: At4g34710
   Note: Imported from aragem model, gpr from Uniprot

MetaCyc:L-asparagine biosynthesis I
1. L-aspartate:L-glutamine amido-ligase (AMP-forming), EC 6.3.5.4
   H2O, water + Adenosine 5-triphosphate + Aspartate + Glutamine + 0.447002 prot_standard → Adenosine 5-monophosphate + Diphosphate, Pyrophosphate + Glutamate + H+, proton + L-Asparagine  (chloroplast)

MetaCyc:L-serine biosynthesis II
1. L-serine:pyruvate aminotransferase, EC 2.6.1.51
   Pyruvate + H+, proton + Serine + 0.447002 prot_standard → L-Alanine + Hydroxypyruvate  (chloroplast)
   Note: Evidence and GPR from Uniprot or BRENDA
2. L-serine:pyruvate aminotransferase (reversible), EC 2.6.1.51
   L-Alanine + Hydroxypyruvate + 0.447002 prot_standard → Pyruvate + H+, proton + Serine  (chloroplast)
   Note: Evidence and GPR from Uniprot or BRENDA

MetaCyc:L-ornithine biosynthesis II
1. L-ornithine:2-oxo-acid aminotransferase, EC 2.6.1.13
   alpha-Ketoglutarate, 2-Oxoglutarate + L-Ornithine + H+, proton + 0.447002 prot_standard → Glutamate + L-glutamic  (chloroplast)
   Note: Evidence and GPR from Uniprot or BRENDA
2. L-ornithine:2-oxo-acid aminotransferase (reversible), EC 2.6.1.13
   Glutamate + L-glutamic + 0.447002 prot_standard → alpha-Ketoglutarate, 2-Oxoglutarate + L-Ornithine + H+, proton  (chloroplast)
   Note: Evidence and GPR from Uniprot or BRENDA

MetaCyc:ethanol degradation II
1. acetaldehyde:NAD+ oxidoreductase, EC 1.2.1.3, 1.2.1.5
   H2O, water + Acetaldehyde + NAD+ + 0.0696447 prot_Q8W033 → Acetate + NADH + 2 H+, proton  (chloroplast)
   Genes: At4g34240
   Note: Imported from aragem model, gpr from Uniprot

MetaCyc:4-aminobutanoate degradation IV
1. succinate-semialdehyde:NAD+ oxidoreductase, EC 1.2.1.16, 1.2.1.24
   H2O, water + Succinate semialdehyde + NAD+ + 0.447002 prot_standard → NADH + Succinate + H+, proton  (chloroplast)
   Note: Evidence and GPR from Uniprot or BRENDA

Tyrosine metabolism
1. succinate-semialdehyde:NAD+ oxidoreductase, EC 1.2.1.16, 1.2.1.24
   H2O, water + Succinate semialdehyde + NAD+ + 0.447002 prot_standard → NADH + Succinate + H+, proton  (chloroplast)
   Note: Evidence and GPR from Uniprot or BRENDA

MetaCyc:glycine biosynthesis
1. L-threonine acetaldehyde-lyase (glycine-forming), EC 4.1.2.48, 4.1.2.5
   L-Threonine + 0.447002 prot_standard → Glycine + Acetaldehyde  (chloroplast)
   Note: Evidence and GPR from Uniprot or BRENDA
2. L-threonine acetaldehyde-lyase (glycine-forming) (reversible), EC 4.1.2.48, 4.1.2.5
   Glycine + Acetaldehyde + 0.447002 prot_standard → L-Threonine  (chloroplast)
   Note: Evidence and GPR from Uniprot or BRENDA

MetaCyc:D-mannose degradation I
1. D-mannose-6-phosphate aldose-ketose-isomerase, EC 5.3.1.8
   2 H+, proton + D-Mannose 6-phosphate + 0.447002 prot_standard → D-Fructose 6-phosphate  (chloroplast)
   Note: Evidence and GPR from Uniprot or BRENDA
2. D-mannose-6-phosphate aldose-ketose-isomerase (reversible), EC 5.3.1.8
   D-Fructose 6-phosphate + 0.447002 prot_standard → 2 H+, proton + D-Mannose 6-phosphate  (chloroplast)
   Note: Evidence and GPR from Uniprot or BRENDA

MetaCyc:mannitol biosynthesis
1. D-mannose-6-phosphate aldose-ketose-isomerase, EC 5.3.1.8
   2 H+, proton + D-Mannose 6-phosphate + 0.447002 prot_standard → D-Fructose 6-phosphate  (chloroplast)
   Note: Evidence and GPR from Uniprot or BRENDA
2. D-mannose-6-phosphate aldose-ketose-isomerase (reversible), EC 5.3.1.8
   D-Fructose 6-phosphate + 0.447002 prot_standard → 2 H+, proton + D-Mannose 6-phosphate  (chloroplast)
   Note: Evidence and GPR from Uniprot or BRENDA

MetaCyc:mannitol degradation II
1. D-mannose-6-phosphate aldose-ketose-isomerase, EC 5.3.1.8
   2 H+, proton + D-Mannose 6-phosphate + 0.447002 prot_standard → D-Fructose 6-phosphate  (chloroplast)
   Note: Evidence and GPR from Uniprot or BRENDA
2. D-mannose-6-phosphate aldose-ketose-isomerase (reversible), EC 5.3.1.8
   D-Fructose 6-phosphate + 0.447002 prot_standard → 2 H+, proton + D-Mannose 6-phosphate  (chloroplast)
   Note: Evidence and GPR from Uniprot or BRENDA

MetaCyc:trehalose biosynthesis I
1. UDP-glucose:D-glucose-6-phosphate 1-alpha-D-glucosyltransferase, EC 2.4.1.15
   UDP-Glucose + D-Glucose 6-phosphate + 0.447002 prot_standard → Uridine diphosphate + H+, proton + alpha,alpha'-Trehalose 6-phosphate  (chloroplast)
   Note: Evidence and GPR from Uniprot or BRENDA
2. trehalose-6-phosphate phosphohydrolase, EC 3.1.3.12
   H2O, water + alpha,alpha'-Trehalose 6-phosphate + 0.447002 prot_standard → Orthophosphate + 2 H+, proton + alpha,alpha-Trehalose  (chloroplast)
   Note: Imported from aragem model, gpr from Uniprot

MetaCyc:glycerol-3-phosphate shuttle
1. sn-Glycerol-3-phosphate:NAD+ 2-oxidoreductase, EC 1.1.1.8
   NADH + H+, proton + glycerone phosphate + 0.447002 prot_standard → sn-Glycerol 3-phosphate + NAD+  (chloroplast)

MetaCyc:glycerol degradation I
1. ATP:glycerol 3-phosphotransferase, EC 2.7.1.30
   Adenosine 5-triphosphate + Glycerol + 0.447002 prot_standard → Adenosine 5-diphosphate + H+, proton + sn-Glycerol 3-phosphate  (chloroplast)
   Note: Evidence and GPR from Uniprot or BRENDA
2. ATP:glycerol 3-phosphotransferase (reversible), EC 2.7.1.30
   Adenosine 5-diphosphate + H+, proton + sn-Glycerol 3-phosphate + 0.447002 prot_standard → Adenosine 5-triphosphate + Glycerol  (chloroplast)
   Note: Evidence and GPR from Uniprot or BRENDA